# Cardiolipin Biosynthesis CL(8:0/14:0/i-15:0/23:0) (SMP0230401)

Organism: Homo sapiens
Category: Metabolite Pathway / Metabolic

## Description
Cardiolipin (CL) is an important component of the inner mitochondrial membrane where it constitutes about 20% of the total lipid composition. It is essential for the optimal function of numerous enzymes that are involved in mitochondrial energy metabolism (Wikipedia). Cardiolipin biosynthesis occurs mainly in the mitochondria, but there also exists an alternative synthesis route for CDP-diacylglycerol that takes place in the endoplasmic reticulum. This second route may supplement this pathway. All membrane-localized enzymes are coloured dark green in the image. First, dihydroxyacetone phosphate (or glycerone phosphate) from glycolysis is used by the cytosolic enzyme glycerol-3-phosphate dehydrogenase [NAD(+)] to synthesize sn-glycerol 3-phosphate. Second, the mitochondrial outer membrane enzyme glycerol-3-phosphate acyltransferase esterifies an acyl-group to the sn-1 position of sn-glycerol 3-phosphate to form 1-acyl-sn-glycerol 3-phosphate (lysophosphatidic acid or LPA). Third, the enzyme 1-acyl-sn-glycerol-3-phosphate acyltransferase converts LPA into phosphatidic acid (PA or 1,2-diacyl-sn-glycerol 3-phosphate) by esterifying an acyl-group to the sn-2 position of the glycerol backbone. PA is then transferred to the inner mitochondrial membrane to continue cardiolipin synthesis. Fourth, magnesium-dependent phosphatidate cytidylyltransferase catalyzes the conversion of PA into CDP-diacylglycerol. Fifth, CDP-diacylglycerol--glycerol-3-phosphate 3-phosphatidyltransferase synthesizes phosphatidylglycerophosphate (PGP). Sixth, phosphatidylglycerophosphatase and protein-tyrosine phosphatase dephosphorylates PGP to form phosphatidylglycerol (PG). Last, cardiolipin synthase catalyzes the synthesis of cardiolipin by transferring a phosphatidyl group from a second CDP-diacylglycerol to PG. It requires a divalent metal cation cofactor.

## Reactions among these elements
1. Dihydroxyacetone phosphate + NADH => Glycerol 3-phosphate + NAD; catalyst: Glycerol-3-phosphate dehydrogenase [NAD(+)], cytoplasmic (GPD1)
2. Octanoyl-CoA + Glycerol 3-phosphate => Coenzyme A + LysoPA(8:0/0:0); catalyst: Glycerol-3-phosphate acyltransferase (GPAM)
3. LysoPA(8:0/0:0) + Tetradecanoyl-CoA  => Coenzyme A + PA(8:0/14:0); catalyst: 1-Acyl-sn-glycerol-3-phosphate acyltransferase epsilon

## Proteins
Glycerol-3-phosphate dehydrogenase [NAD(+)], cytoplasmic (GPD1, P21695); 1-Acyl-sn-glycerol-3-phosphate acyltransferase epsilon (AGPAT5, Q9NUQ2); Phosphatidate cytidylyltransferase 2 (CDS2, O95674); CDP-diacylglycerol--glycerol-3-phosphate 3-phosphatidyltransferase, mitochondrial (PGS1, Q32NB8); Phosphatidylglycerophosphatase and protein-tyrosine phosphatase 1 (PTPMT1, Q8WUK0); Cardiolipin synthase (CRLS1, Q9UJA2); Glycerol-3-phosphate acyltransferase

## Genes in the diagram
GPAM

## Metabolites
Coenzyme A; Cytidine monophosphate; Cytidine triphosphate; Dihydroxyacetone phosphate; Glycerol 3-phosphate; Hydrogen Ion; LysoPA(8:0/0:0); NAD; NADH; Octanoyl-CoA; PA(8:0/14:0); PG(16:0/16:0); Phosphate; Pyrophosphate; Tetradecanoyl-CoA ; Water

## References
PMID 16678169, PMID 21173190, PMID 22409430, PMID 16460752, PMID 24549054, PMID 7772607, PMID 14702039, PMID 17974005